Cardiolipin Biosynthesis CL(i-13:0/18:2(9Z,11Z)/i-17:0/i-24:0) (SMP0055153, PW056061)

Organism: Homo sapiens
Category: Disease

Summary:
Cardiolipin (CL) is an important component of the inner mitochondrial membrane where it constitutes about 20% of the total lipid composition. It is essential for the optimal function of numerous enzymes that are involved in mitochondrial energy metabolism. (Wikipedia) Cardiolipin biosynthesis occurs mainly in the mitochondria, but there also exists an alternative synthesis route for CDP-diacylglycerol that takes place in the endoplasmic reticulum. This second route may supplement this pathway. All membrane-localized enzymes are coloured dark green in the image. First, dihydroxyacetone phosphate (or glycerone phosphate) from glycolysis is used by the cytosolic enzyme glycerol-3-phosphate dehydrogenase [NAD(+)] to synthesize sn-glycerol 3-phosphate. Second, the mitochondrial outer membrane enzyme glycerol-3-phosphate acyltransferase esterifies an acyl-group to the sn-1 position of sn-glycerol 3-phosphate to form 1-acyl-sn-glycerol 3-phosphate (lysophosphatidic acid or LPA). Third, the enzyme 1-acyl-sn-glycerol-3-phosphate acyltransferase converts LPA into phosphatidic acid (PA or 1,2-diacyl-sn-glycerol 3-phosphate) by esterifying an acyl-group to the sn-2 position of the glycerol backbone. PA is then transferred to the inner mitochondrial membrane to continue cardiolipin synthesis. Fourth, magnesium-dependent phosphatidate cytidylyltransferase catalyzes the conversion of PA into CDP-diacylglycerol. Fifth, CDP-diacylglycerol--glycerol-3-phosphate 3-phosphatidyltransferase synthesizes phosphatidylglycerophosphate (PGP). Sixth, phosphatidylglycerophosphatase and protein-tyrosine phosphatase dephosphorylates PGP to form phosphatidylglycerol (PG). Last, cardiolipin synthase catalyzes the synthesis of cardiolipin by transferring a phosphatidyl group from a second CDP-diacylglycerol to PG. It requires a divalent metal cation cofactor. Newly synthesized cardiolipins undergo remodeling, a process carried out by the enzyme tafazzin. A mutated tafazzin gene disrupts this post-synthetic remodeling and causes Barth syndrome (BTHS), an X-linked human disease (PMID: 16973164). BTHS patients seem to lack acyl specificity and consequently, many potential cardiolipin species can exist (PMID: 16226238).

Proteins:
Phosphatidate cytidylyltransferase 2 (CDS2, O95674); Cardiolipin synthase (CRLS1, Q9UJA2); CDP-diacylglycerol--glycerol-3-phosphate 3-phosphatidyltransferase, mitochondrial (PGS1, Q32NB8); Glycerol-3-phosphate acyltransferase 1, mitochondrial (GPAM, Q9HCL2); Glycerol-3-phosphate dehydrogenase [NAD(+)], cytoplasmic (GPD1, P21695); Phosphatidylglycerophosphatase and protein-tyrosine phosphatase 1 (PTPMT1, Q8WUK0); 1-acyl-sn-glycerol-3-phosphate acyltransferase epsilon (AGPAT5, Q9NUQ2)

Metabolites:
(9Z,11Z)-Octadecadienoyl-CoA; CDP-DG(i-13:0/18:2(9Z,11Z)); CDP-DG(i-17:0/i-24:0); CL(i-13:0/18:2(9Z,11Z)/i-17:0/i-24:0); Coenzyme A; Cytidine monophosphate; Cytidine triphosphate; Dihydroxyacetone phosphate; Glycerol 3-phosphate; Hydrogen Ion; Isotridecanoyl-CoA; LPA(i-13:0/0:0); NAD; NADH; PA(i-13:0/18:2(9Z,11Z)); PG(i-13:0/18:2(9Z,11Z)); PGP(i-13:0/18:2(9Z,11Z)); Phosphate; Pyrophosphate; Water

Steps:
1. NADH + Dihydroxyacetone phosphate + Hydrogen Ion => NAD + Glycerol 3-phosphate; catalysed by Glycerol-3-phosphate dehydrogenase [NAD(+)], cytoplasmic (GPD1)
2. Isotridecanoyl-CoA + Glycerol 3-phosphate => Coenzyme A + LPA(i-13:0/0:0); catalysed by Glycerol-3-phosphate acyltransferase 1, mitochondrial (GPAM)
3. LPA(i-13:0/0:0) + (9Z,11Z)-Octadecadienoyl-CoA => PA(i-13:0/18:2(9Z,11Z)) + Coenzyme A; catalysed by 1-acyl-sn-glycerol-3-phosphate acyltransferase epsilon (AGPAT5)
4. PA(i-13:0/18:2(9Z,11Z)) + Cytidine triphosphate => CDP-DG(i-13:0/18:2(9Z,11Z)) + Pyrophosphate; catalysed by Phosphatidate cytidylyltransferase 2 (CDS2); EC 2.7.7.41
5. CDP-DG(i-13:0/18:2(9Z,11Z)) + Glycerol 3-phosphate => Cytidine monophosphate + PGP(i-13:0/18:2(9Z,11Z)); catalysed by CDP-diacylglycerol--glycerol-3-phosphate 3-phosphatidyltransferase, mitochondrial (PGS1); EC 2.7.8.5
6. Water + PGP(i-13:0/18:2(9Z,11Z)) => PG(i-13:0/18:2(9Z,11Z)) + Phosphate; catalysed by Phosphatidylglycerophosphatase and protein-tyrosine phosphatase 1 (PTPMT1)
7. PG(i-13:0/18:2(9Z,11Z)) + CDP-DG(i-17:0/i-24:0) => Cytidine monophosphate + CL(i-13:0/18:2(9Z,11Z)/i-17:0/i-24:0); catalysed by Cardiolipin synthase (CRLS1)

Linked pathways:
Glycolysis via Dihydroxyacetone phosphate

References:
PMID 16678169, PMID 21173190, PMID 22409430, PMID 18238778, PMID 16460752, PMID 24549054, PMID 7772607, PMID 14702039, PMID 17974005